Lysine degradation in Clostridiales bacterium CIM:MAG 701 (metagenomic species pangenome msp_0461)
Subsystem of Gut microbiome atlas model msp_0461, a genome-scale metabolic model of Clostridiales bacterium CIM:MAG 701 (metagenomic species pangenome msp_0461). It holds 3 reactions.
The model file names no subsystems; reactions are grouped by the subsystem or pathway that their identifiers have in BiGG, VMH, KEGG or MetaCyc, so a group may be only a fragment of its pathway.

reaction | equation | compartment | EC | gene rule | PMID
L-Lysine 2,3-aminomutase | L-Lysine <=> L-beta-Lysine | cytosol | 5.4.3.2 | - | -
4-Trimethylammoniobutanal:NAD+ 1-oxidoreductase | H2O + NAD + 4-Trimethylammoniobutanal => NADH + 2 H+ + gamma-butyrobetaine | cytosol | 1.2.1.3, 1.2.1.47 | - | -
5,10-Methylenetetrahydrofolate:glycine hydroxymethyltransferase | Glycine + 4-Trimethylammoniobutanal <=> 3-Hydroxy-N6,N6,N6-trimethyl-L-lysine | cytosol | 2.1.2.1, 4.1.2.- | - | -